# Cardiolipin Biosynthesis CL(i-14:0/i-16:0/i-15:0/a-17:0)[rac] (SMP0570283)

Organism: Bos taurus
Category: Metabolite Pathway / Metabolic
Propagated by homology from SMP0447760

## Description
Cardiolipin (CL) is an important component of the inner mitochondrial membrane where it constitutes about 20% of the total lipid composition. It is essential for the optimal function of numerous enzymes that are involved in mitochondrial energy metabolism (Wikipedia). Cardiolipin biosynthesis occurs mainly in the mitochondria, but there also exists an alternative synthesis route for CDP-diacylglycerol that takes place in the endoplasmic reticulum. This second route may supplement this pathway. All membrane-localized enzymes are coloured dark green in the image. First, dihydroxyacetone phosphate (or glycerone phosphate) from glycolysis is used by the cytosolic enzyme glycerol-3-phosphate dehydrogenase [NAD(+)] to synthesize sn-glycerol 3-phosphate. Second, the mitochondrial outer membrane enzyme glycerol-3-phosphate acyltransferase esterifies an acyl-group to the sn-1 position of sn-glycerol 3-phosphate to form 1-acyl-sn-glycerol 3-phosphate (lysophosphatidic acid or LPA). Third, the enzyme 1-acyl-sn-glycerol-3-phosphate acyltransferase converts LPA into phosphatidic acid (PA or 1,2-diacyl-sn-glycerol 3-phosphate) by esterifying an acyl-group to the sn-2 position of the glycerol backbone. PA is then transferred to the inner mitochondrial membrane to continue cardiolipin synthesis. Fourth, magnesium-dependent phosphatidate cytidylyltransferase catalyzes the conversion of PA into CDP-diacylglycerol. Fifth, CDP-diacylglycerol--glycerol-3-phosphate 3-phosphatidyltransferase synthesizes phosphatidylglycerophosphate (PGP). Sixth, phosphatidylglycerophosphatase and protein-tyrosine phosphatase dephosphorylates PGP to form phosphatidylglycerol (PG). Last, cardiolipin synthase catalyzes the synthesis of cardiolipin by transferring a phosphatidyl group from a second CDP-diacylglycerol to PG. It requires a divalent metal cation cofactor.

## Reactions among these elements
1. Dihydroxyacetone phosphate + NADH => Glycerol 3-phosphate + NAD; enzyme: Glycerol-3-phosphate dehydrogenase [NAD(+)], cytoplasmic (GPD1)
2. Isotetradecanoyl-CoA + Glycerol 3-phosphate => Coenzyme A + LysoPA(i-14:0/0:0); enzyme: Glycerol-3-phosphate acyltransferase
3. LysoPA(i-14:0/0:0) + Isohexadecanoyl-CoA => PA(i-14:0/i-16:0) + Coenzyme A; enzyme: 1-Acyl-sn-glycerol-3-phosphate acyltransferase epsilon
4. Cytidine triphosphate + PA(i-14:0/i-16:0) => Pyrophosphate + CDP-DG(i-14:0/i-16:0); enzyme: Phosphatidate cytidylyltransferase 2
5. CDP-DG(i-14:0/i-16:0) + Glycerol 3-phosphate => PGP(i-14:0/i-16:0) + Cytidine monophosphate; enzyme: CDP-diacylglycerol--glycerol-3-phosphate 3-phosphatidyltransferase, mitochondrial

## Proteins
Glycerol-3-phosphate dehydrogenase [NAD(+)], cytoplasmic (GPD1, Q5EA88); Glycerol-3-phosphate dehydrogenase [NAD(+)], cytoplasmic (GPD1, Q2HJE6); Phosphatidate cytidylyltransferase 2 (CDS2, A0JNC1); CDP-diacylglycerol--glycerol-3-phosphate 3-phosphatidyltransferase, mitochondrial (PGS1, Q2KJ28); Glycerol-3-phosphate acyltransferase; 1-Acyl-sn-glycerol-3-phosphate acyltransferase epsilon; Phosphatidylglycerophosphatase and protein-tyrosine phosphatase 1; Cardiolipin synthase

## Genes in the diagram
GPAM, AGPAT4, PTPMT1, CRLS1

## Metabolites
CDP-DG(i-14:0/i-16:0); CDP-DG(i-15:0/a-17:0); Coenzyme A; Cytidine monophosphate; Cytidine triphosphate; Dihydroxyacetone phosphate; Glycerol 3-phosphate; Hydrogen Ion; Isohexadecanoyl-CoA; Isotetradecanoyl-CoA; LysoPA(i-14:0/0:0); NAD; NADH; PA(i-14:0/i-16:0); PG(16:0/16:0); PGP(i-14:0/i-16:0); Phosphate; Pyrophosphate; Water

## References
PMID 16305752, PMID 16276094, PMID 19393038